Generic genome-scale metabolic model of Homo sapiens (QuantitativeBiology/ai-hackathon-humangem): Acyl-CoA hydrolysis
Organism: Homo sapiens
68 reactions and 9 genes.

1. Propanoyl-CoA hydrolase, EC 3.1.2.2
   H2O + propanoyl-CoA → CoA + H+ + propanoate  (cytosol)
   Genes: ACOT7
   Evidence: PMID 11013297, 11013297
   Rhea 40104, 40103; MetaNetX MNXR188790

2. Lauroyl-CoA hydrolase, EC 3.1.2.2
   H2O + lauroyl-CoA → CoA + H+ + lauric acid  (cytosol)
   Genes: ACOT1 or ACOT7 or BAAT or ACOT13
   Rhea 30135; MetaNetX MNXR190982

3. Tridecanoyl-CoA hydrolase, EC 3.1.2.2
   H2O + tridecanoyl-CoA → CoA + H+ + tridecylic acid  (cytosol)
   Genes: ACOT1 or ACOT7 or BAAT or ACOT13
   MetaNetX MNXR158255

4. Myristoyl-CoA hydrolase, EC 3.1.2.2
   H2O + myristoyl-CoA → CoA + H+ + myristic acid  (cytosol)
   Genes: ACOT1 or ACOT7 or BAAT or ACOT13 or THEM4
   Rhea 40119; MetaNetX MNXR190984

5. (9E)-tetradecenoyl-CoA hydrolase, EC 3.1.2.2
   (9E)-tetradecenoyl-CoA + H2O → (9E)-tetradecenoic acid + CoA + H+  (cytosol)
   Genes: ACOT1 or ACOT7 or BAAT or ACOT13 or THEM4

6. (7Z)-tetradecenoyl-CoA hydrolase, EC 3.1.2.2
   (7Z)-tetradecenoyl-CoA + H2O → (7Z)-tetradecenoic acid + CoA + H+  (cytosol)
   Genes: ACOT1 or ACOT7 or BAAT or ACOT13 or THEM4

7. 5-tetradecenoyl-CoA hydrolase, EC 3.1.2.2
   5-tetradecenoyl-CoA + H2O → CoA + H+ + physeteric acid  (cytosol)
   Genes: ACOT1 or ACOT7 or BAAT or THEM4
   MetaNetX MNXR158263

8. Pentadecanoyl-CoA hydrolase, EC 3.1.2.2
   H2O + pentadecanoyl-CoA → CoA + H+ + pentadecylic acid  (cytosol)
   Genes: ACOT1 or ACOT7 or BAAT or ACOT13 or THEM4

9. Palmitoyl-CoA hydrolase, EC 3.1.2.2
   H2O + palmitoyl-CoA → CoA + H+ + palmitate  (cytosol)
   Genes: ACOT1 or ACOT7 or BAAT or ACOT13 or THEM4
   Rhea 16645; KEGG R01274; MetaNetX MNXR190986

10. Palmitoleoyl-CoA hydrolase, EC 3.1.2.2
   H2O + palmitoleoyl-CoA → CoA + H+ + palmitolate  (cytosol)
   Genes: ACOT1 or ACOT7 or BAAT or ACOT13 or THEM4
   Rhea 40131; MetaNetX MNXR151192

11. 7-hexadecenoyl-CoA hydrolase, EC 3.1.2.2
   7-hexadecenoyl-CoA + H2O → 7-palmitoleic acid + CoA + H+  (cytosol)
   Genes: ACOT1 or ACOT7 or BAAT or ACOT13 or THEM4

12. Heptadecanoyl-CoA hydrolase, EC 3.1.2.2
   H2O + heptadecanoyl-CoA → CoA + H+ + margaric acid  (cytosol)
   Genes: ACOT1 or ACOT7 or BAAT or ACOT13 or THEM4
   MetaNetX MNXR158270

13. (10Z)-heptadecenoyl-CoA hydrolase, EC 3.1.2.2
   (10Z)-heptadecenoyl-CoA + H2O → (10Z)-heptadecenoic acid + CoA + H+  (cytosol)
   Genes: ACOT1 or ACOT7 or BAAT or THEM4

14. 9-heptadecenoyl-CoA hydrolase, EC 3.1.2.2
   9-heptadecenoyl-CoA + H2O → 9-heptadecylenic acid + CoA + H+  (cytosol)
   Genes: ACOT1 or ACOT7 or BAAT or ACOT13 or THEM4

15. Stearoyl-CoA hydrolase, EC 3.1.2.2
   H2O + stearoyl-CoA → CoA + H+ + stearate  (cytosol)
   Genes: ACOT1 or ACOT7 or BAAT or ACOT13 or THEM4
   Evidence: PMID 10092594, 9153233, 16103133, 16940157, 16103133, 16940157, 10578051, 16103133, 16940157, 16103133, 16940157, 16103133, 16940157, 16940157
   Rhea 30139; KEGG R08174; MetaNetX MNXR190988

16. (13Z)-octadecenoyl-CoA hydrolase, EC 3.1.2.2
   (13Z)-octadecenoyl-CoA + H2O → (13Z)-octadecenoic acid + CoA + H+  (cytosol)
   Genes: ACOT1 or ACOT7 or BAAT or ACOT13 or THEM4

17. Cis-vaccenoyl-CoA hydrolase, EC 3.1.2.2
   cis-vaccenoyl-CoA + H2O → cis-vaccenic acid + CoA + H+  (cytosol)
   Genes: ACOT1 or ACOT7 or BAAT or ACOT13 or THEM4

18. Oleoyl-CoA hydrolase, EC 3.1.2.2
   H2O + oleoyl-CoA → CoA + H+ + oleate  (cytosol)
   Genes: ACOT1 or ACOT7 or BAAT or ACOT13 or THEM4
   Rhea 40139; KEGG R08176; MetaNetX MNXR180668

19. (9E)-octadecenoyl-CoA hydrolase, EC 3.1.2.2
   (9E)-octadecenoyl-CoA + H2O → CoA + elaidate + H+  (cytosol)
   Genes: ACOT1 or ACOT7 or BAAT or ACOT13 or THEM4

20. (7Z)-octadecenoyl-CoA hydrolase, EC 3.1.2.2
   (7Z)-octadecenoyl-CoA + H2O → (7Z)-octadecenoic acid + CoA + H+  (cytosol)
   Genes: ACOT1 or ACOT7 or BAAT or ACOT13 or THEM4
   MetaNetX MNXR158287

21. (6Z,9Z)-octadecadienoyl-CoA hydrolase, EC 3.1.2.2
   (6Z,9Z)-octadecadienoyl-CoA + H2O → (6Z,9Z)-octadecadienoic acid + CoA + H+  (cytosol)
   Genes: ACOT1 or ACOT7 or BAAT or ACOT13 or THEM4

22. Nonadecanoyl-CoA hydrolase, EC 3.1.2.2
   H2O + nonadecanoyl-CoA → CoA + H+ + nonadecylic acid  (cytosol)
   Genes: ACOT1 or BAAT or ACOT6
   MetaNetX MNXR158291

23. Eicosanoyl-CoA hydrolase, EC 3.1.2.2
   eicosanoyl-CoA + H2O → CoA + eicosanoate + H+  (cytosol)
   Genes: ACOT1 or BAAT or ACOT6
   Evidence: PMID 10092594, 9153233, 16103133, 16940157, 16103133, 16940157, 10578051, 16103133, 16940157, 16103133, 16940157, 16103133, 16940157, 16940157
   Rhea 40148, 40147; KEGG R08175; MetaNetX MNXR188754

24. (13Z)-eicosenoyl-CoA hydrolase, EC 3.1.2.2
   (13Z)-eicosenoyl-CoA + H2O → (13Z)-eicosenoic acid + CoA + H+  (cytosol)
   Genes: ACOT1 or BAAT or ACOT6
   MetaNetX MNXR158294

25. (11Z)-eicosenoyl-CoA hydrolase, EC 3.1.2.2
   (11Z)-eicosenoyl-CoA + H2O → cis-gondoic acid + CoA + H+  (cytosol)
   Genes: ACOT1 or BAAT or ACOT6
   KEGG R08186; MetaNetX MNXR103844

26. 9-eicosenoyl-CoA hydrolase, EC 3.1.2.2
   9-eicosenoyl-CoA + H2O → 9-eicosenoic acid + CoA + H+  (cytosol)
   Genes: ACOT1 or BAAT or ACOT6

27. (8Z,11Z)-eicosadienoyl-CoA hydrolase, EC 3.1.2.2
   (8Z,11Z)-eicosadienoyl-CoA + H2O → 8,11-eicosadienoic acid + CoA + H+  (cytosol)
   Genes: ACOT1 or BAAT or ACOT6

28. (5Z,8Z,11Z)-eicosatrienoyl-CoA hydrolase, EC 3.1.2.2
   (5Z,8Z,11Z)-eicosatrienoyl-CoA + H2O → CoA + H+ + mead acid  (cytosol)
   Genes: ACOT1 or BAAT or ACOT6

29. Heneicosanoyl-CoA hydrolase, EC 3.1.2.2
   H2O + heneicosanoyl-CoA → CoA + H+ + heneicosanoic acid  (cytosol)
   Genes: BAAT or ACOT6
   MetaNetX MNXR158307

30. Docosanoyl-CoA hydrolase, EC 3.1.2.2
   docosanoyl-CoA + H2O → behenic acid + CoA + H+  (cytosol)
   Genes: BAAT or ACOT6
   Evidence: PMID 10092594, 9153233, 16103133, 16940157, 16103133, 16940157, 10578051, 16103133, 16940157, 16103133, 16940157, 16103133, 16940157, 16940157
   Rhea 40783; KEGG R08184; MetaNetX MNXR103463

31. (13Z)-docosenoyl-CoA hydrolase, EC 3.1.2.2
   (13Z)-docosenoyl-CoA + H2O → cis-erucic acid + CoA + H+  (cytosol)
   Genes: BAAT or ACOT6
   KEGG R08187; MetaNetX MNXR103845

32. (11Z)-docosenoyl-CoA hydrolase, EC 3.1.2.2
   (11Z)-docosenoyl-CoA + H2O → cis-cetoleic acid + CoA + H+  (cytosol)
   Genes: BAAT or THEM4
   MetaNetX MNXR158313

33. Tricosanoyl-CoA hydrolase, EC 3.1.2.2
   H2O + tricosanoyl-CoA → CoA + H+ + tricosanoic acid  (cytosol)
   Genes: BAAT or ACOT6
   MetaNetX MNXR158316

34. Tetracosenoyl-CoA hydrolase, EC 3.1.2.2
   H2O + tetracosanoyl-CoA → CoA + H+ + lignocerate  (cytosol)
   Genes: BAAT or THEM4
   Evidence: PMID 10092594, 9153233, 16103133, 16940157, 16103133, 16940157, 10578051, 16103133, 16940157, 16103133, 16940157, 16103133, 16940157, 16940157
   Rhea 40787; KEGG R08185; MetaNetX MNXR188756

35. (15Z)-tetracosenoyl-CoA hydrolase, EC 3.1.2.2
   (15Z)-tetracosenoyl-CoA + H2O → CoA + H+ + nervonic acid  (cytosol)
   Genes: BAAT or ACOT6
   KEGG R08188; MetaNetX MNXR188796

36. Hexacosanoyl-CoA hydrolase, EC 3.1.2.2
   H2O + hexacosanoyl-CoA → cerotic acid + CoA + H+  (cytosol)
   Genes: BAAT or ACOT6
   Rhea 40791; MetaNetX MNXR190050

37. Hexacosenoyl-CoA hydrolase, EC 3.1.2.2
   H2O + hexacosenoyl-CoA → CoA + H+ + ximenic acid  (cytosol)
   Genes: BAAT or ACOT6
   MetaNetX MNXR158320

38. Linolenoyl-CoA hydrolase, EC 3.1.2.2
   H2O + linolenoyl-CoA → CoA + H+ + linolenate  (cytosol)
   Genes: ACOT1 or ACOT7 or BAAT
   KEGG R08178; MetaNetX MNXR153478

39. (6Z,9Z,12Z,15Z)-octadecatetraenoyl-CoA hydrolase, EC 3.1.2.2
   (6Z,9Z,12Z,15Z)-octadecatetraenoyl-CoA + H2O → CoA + H+ + stearidonic acid  (cytosol)
   Genes: ACOT1 or ACOT7 or BAAT or THEM4
   MetaNetX MNXR158322

40. (8Z,11Z,14Z,17Z)-eicosatetraenoyl-CoA hydrolase, EC 3.1.2.2
   (8Z,11Z,14Z,17Z)-eicosatetraenoyl-CoA + H2O → CoA + H+ + omega-3-arachidonic acid  (cytosol)
   Genes: ACOT1 or BAAT or ACOT6
   MetaNetX MNXR158323

41. (5Z,8Z,11Z,14Z,17Z)-eicosapentaenoyl-CoA hydrolase, EC 3.1.2.2
   (5Z,8Z,11Z,14Z,17Z)-eicosapentaenoyl-CoA + H2O → CoA + EPA + H+  (cytosol)
   Genes: ACOT1 or BAAT or ACOT6
   Rhea 67712; KEGG R08179; MetaNetX MNXR191312

42. (7Z,10Z,13Z,16Z,19Z)-docosapentaenoyl-CoA hydrolase, EC 3.1.2.2
   (7Z,10Z,13Z,16Z,19Z)-docosapentaenoyl-CoA + H2O → CoA + DPA + H+  (cytosol)
   Genes: BAAT or ACOT6
   KEGG R08189; MetaNetX MNXR189201

43. (9Z,12Z,15Z,18Z,21Z)-tetracosapentaenoyl-CoA hydrolase, EC 3.1.2.2
   (9Z,12Z,15Z,18Z,21Z)-tetracosapentaenoyl-CoA + H2O → (9Z,12Z,15Z,18Z,21Z)-TPA + CoA + H+  (cytosol)
   Genes: BAAT or ACOT6
   MetaNetX MNXR158327

44. (6Z,9Z,12Z,15Z,18Z,21Z)-tetracosahexaenoyl-CoA hydrolase, EC 3.1.2.2
   (6Z,9Z,12Z,15Z,18Z,21Z)-tetracosahexaenoyl-CoA + H2O → (6Z,9Z,12Z,15Z,18Z,21Z)-THA + CoA + H+  (cytosol)
   Genes: BAAT or ACOT6

45. (4Z,7Z,10Z,13Z,16Z,19Z)-docosahexaenoyl-CoA hydrolase, EC 3.1.2.2
   (4Z,7Z,10Z,13Z,16Z,19Z)-docosahexaenoyl-CoA + H2O → CoA + DHA + H+  (cytosol)
   Genes: BAAT or ACOT6
   Rhea 67700; KEGG R08180; MetaNetX MNXR111752

46. (11Z,14Z,17Z)-eicosatrienoyl-CoA hydrolase, EC 3.1.2.2
   (11Z,14Z,17Z)-eicosatrienoyl-CoA + H2O → (11Z,14Z,17Z)-eicosatrienoic acid + CoA + H+  (cytosol)
   Genes: ACOT1 or ACOT7 or BAAT
   KEGG R08192; MetaNetX MNXR184460

47. 13,16,19-docosatrienoyl-CoA hydrolase, EC 3.1.2.2
   13,16,19-docosatrienoyl-CoA + H2O → 13,16,19-docosatrienoic acid + CoA + H+  (cytosol)
   Genes: BAAT or ACOT6
   MetaNetX MNXR158335

48. 10,13,16,19-docosatetraenoyl-CoA hydrolase, EC 3.1.2.2
   10,13,16,19-docosatetraenoyl-CoA + H2O → 10,13,16,19-docosatetraenoic acid + CoA + H+  (cytosol)
   Genes: BAAT or ACOT6
   MetaNetX MNXR158338

49. 12,15,18,21-tetracosatetraenoyl-CoA hydrolase, EC 3.1.2.2
   12,15,18,21-tetracosatetraenoyl-CoA + H2O → 12,15,18,21-tetracosatetraenoic acid + CoA + H+  (cytosol)
   Genes: BAAT or ACOT6
   MetaNetX MNXR158341

50. Linoleoyl-CoA hydrolase, EC 3.1.2.2
   H2O + linoleoyl-CoA → CoA + H+ + linoleate  (cytosol)
   Genes: ACOT1 or ACOT7 or BAAT or ACOT13 or THEM4
   Rhea 40143; KEGG R08177; MetaNetX MNXR153474

51. Gamma-linolenoyl-CoA hydrolase, EC 3.1.2.2
   gamma-linolenoyl-CoA + H2O → CoA + gamma-linolenate + H+  (cytosol)
   Genes: ACOT1 or ACOT7 or BAAT or ACOT13 or THEM4
   KEGG R08181; MetaNetX MNXR190990

52. Dihomo-gamma-linolenoyl-CoA hydrolase, EC 3.1.2.2
   dihomo-gamma-linolenoyl-CoA + H2O → CoA + dihomo-gamma-linolenate + H+  (cytosol)
   Genes: ACOT1 or ACOT7 or BAAT or ACOT13 or THEM4
   KEGG R08182; MetaNetX MNXR189199

53. Arachidonyl-CoA hydrolase, EC 3.1.2.2
   arachidonoyl-CoA + H2O → arachidonate + CoA + H+  (cytosol)
   Genes: ACOT1 or ACOT7 or BAAT or ACOT13 or THEM4
   Rhea 40151; KEGG R08183; MetaNetX MNXR146771

54. (7Z,10Z,13Z,16Z)-docosatetraenoyl-CoA hydrolase, EC 3.1.2.2
   (7Z,10Z,13Z,16Z)-docosatetraenoyl-CoA + H2O → adrenic acid + CoA + H+  (cytosol)
   Genes: BAAT or ACOT6
   KEGG R08191; MetaNetX MNXR188720

55. (9Z,12Z,15Z,18Z)-tetracosatetraenoyl-CoA hydrolase, EC 3.1.2.2
   (9Z,12Z,15Z,18Z)-tetracosatetraenoyl-CoA + H2O → (9Z,12Z,15Z,18Z)-TTA + CoA + H+  (cytosol)
   Genes: BAAT or ACOT6
   MetaNetX MNXR205066

56. (6Z,9Z,12Z,15Z,18Z)-tetracosapentaenoyl-CoA hydrolase, EC 3.1.2.2
   (6Z,9Z,12Z,15Z,18Z)-tetracosapentaenoyl-CoA + H2O → (6Z,9Z,12Z,15Z,18Z)-TPA + CoA + H+  (cytosol)
   Genes: BAAT or ACOT6
   MetaNetX MNXR158346

57. (4Z,7Z,10Z,13Z,16Z)-docosapentaenoyl-CoA hydrolase, EC 3.1.2.2
   (4Z,7Z,10Z,13Z,16Z)-docosapentaenoyl-CoA + H2O → (4Z,7Z,10Z,13Z,16Z)-DPA + CoA + H+  (cytosol)
   Genes: BAAT or THEM4
   MetaNetX MNXR158348

58. (11Z,14Z)-eicosadienoyl-CoA hydrolase, EC 3.1.2.2
   (11Z,14Z)-eicosadienoyl-CoA + H2O → (11Z,14Z)-eicosadienoic acid + CoA + H+  (cytosol)
   Genes: ACOT1 or BAAT or ACOT6
   KEGG R08190; MetaNetX MNXR111762

59. (13Z,16Z)-docosadienoyl-CoA hydrolase, EC 3.1.2.2
   (13Z,16Z)-docosadienoyl-CoA + H2O → (13Z,16Z)-docosadienoic acid + CoA + H+  (cytosol)
   Genes: BAAT or ACOT6
   KEGG R08273; MetaNetX MNXR189205

60. 10,13,16-docosatrienoyl-CoA hydrolase, EC 3.1.2.2
   10,13,16-docosatrienoyl-CoA + H2O → (10Z,13Z,16Z)-docosatrienoic acid + CoA + H+  (cytosol)
   Genes: BAAT or THEM4

61. Propanoyl-CoA hydrolase (peroxisomal), EC 3.1.2.2
   H2O + propanoyl-CoA → CoA + H+ + propanoate  (peroxisome)
   Genes: ACOT8
   Evidence: PMID 11013297, 11013297
   Rhea 40104, 40103; MetaNetX MNXR188790

62. Acetyl-CoA hydrolase (peroxisomal), EC 3.1.2.27
   acetyl-CoA + H2O → acetate + CoA + H+  (peroxisome)
   Genes: ACOT8 or ACOT4
   Evidence: PMID 10092594, 16756494
   Rhea 20290, 20289; KEGG R00227; MetaNetX MNXR190549

63. Formyl-CoA hydrolase
   formyl-CoA + H2O → CoA + formate + H+  (peroxisome)
   Evidence: PMID 9166898
   Rhea 19742, 19741; KEGG R00521; MetaNetX MNXR99473

64. Formyl-CoA hydrolase
   formyl-CoA + H2O → CoA + formate + H+  (cytosol)
   Evidence: PMID 9166898
   Rhea 19742, 19741; KEGG R00521; MetaNetX MNXR99473

65. Butyryl-CoA hydrolase, EC 3.1.2.2
   butyryl-CoA + H2O → butyrate + CoA + H+  (cytosol)
   Genes: ACOT12
   Rhea 40112, 40111; MetaNetX MNXR127519

66. Octanoyl-CoA hydrolase, EC 3.1.2.2
   H2O + octanoyl-CoA → CoA + H+ + octanoic acid  (cytosol)
   Genes: ACOT7
   Rhea 30144, 30143; MetaNetX MNXR190994

67. Decanoyl-CoA hydrolase, EC 3.1.2.2
   decanoyl-CoA + H2O → CoA + decanoic acid + H+  (cytosol)
   Genes: ACOT7
   Rhea 40060, 40059; MetaNetX MNXR190980

68. Undecanoyl-CoA hydrolase, EC 3.1.2.2
   H2O + undecanoyl-CoA → CoA + H+ + undecylic acid  (cytosol)
   Genes: ACOT7

Genes: ACOT7, ACOT1, BAAT, ACOT13, THEM4, ACOT6, ACOT8, ACOT4, ACOT12